Caenorhabditis_elegans_metabolic_network_model_iCEL1273 (LewisLabUCSD/celegans_reconciliation): genome-scale metabolic model of Caenorhabditis elegans
File iCEL1273_2.xml in the GitHub repository LewisLabUCSD/celegans_reconciliation.
Global-scale Metabolic Network Model of Caenorhabditis elegans

The model has 1985 reactions, 1718 metabolites and 1275 genes. Metabolites by compartment: cytosol 875, extracellular 484, mitochondria 359.

Subsystems (reactions, genes):
- Transport: 442, 15
- Exchange with the environment: 240, 0
- Purine metabolism: 69, 85
- Carnitine shuttle: 61, 11
- Pyrimidine metabolism: 53, 44
- Aminoacyl-tRNA biosynthesis: 41, 35
- Fatty acid metabolism: 35, 36
- Glycerophospholipid metabolism: 34, 53
- N-Glycan biosynthesis: 33, 35
- Tryptophan metabolism: 31, 23
- Bacterial digestion: 31, 4
- Fatty acid elongation: 30, 22
- Miscellaneous: 29, 26
- Cysteine and methionine metabolism: 29, 45
- Peroxisomal fatty acid beta oxidation: 29, 13
- Primary bile acid biosynthesis: 28, 33
- Glycolysis / Gluconeogenesis: 27, 45
- Arginine and proline metabolism: 27, 28
- Glycine, serine and threonine metabolism: 26, 25
- Inositol phosphate metabolism: 24, 30
- Sphingolipid metabolism: 24, 40
- Alanine, aspartate and glutamate metabolism: 22, 30
- Valine, leucine and isoleucine degradation: 22, 35
- Terpenoid backbone biosynthesis: 22, 17
- Glycerolipid metabolism: 21, 37
- Ubiquinone and other terpenoid-quinone biosynthesis: 19, 14
- Ether lipid metabolism: 19, 22
- Biomass assembly: 19, 31
- Nicotinate and nicotinamide metabolism: 18, 24
- Mitochondrial fatty acid beta oxidation: 18, 20
- One carbon pool by folate: 17, 8
- Arachidonic acid metabolism: 17, 24
- Tyrosine metabolism: 16, 24
- Biosynthesis of unsaturated fatty acids: 16, 26
- Citrate cycle (TCA cycle): 15, 29
- Pentose phosphate pathway: 15, 13
- Starch and sucrose metabolism: 15, 20
- Fructose and mannose metabolism: 13, 17
- Pentose and glucuronate interconversions: 13, 80
- Retinol metabolism: 13, 83
- Folate biosynthesis: 12, 7
- Glutathione metabolism: 12, 23
- Histone modification: 11, 33
- Propanoate metabolism: 11, 13
- Galactose metabolism: 11, 9
- Amino sugar and nucleotide sugar metabolism: 11, 51
- Iron metabolism: 11, 5
- Selenocompound metabolism: 10, 11
- Riboflavin metabolism: 10, 24
- Protein modification by hydroxylation: 10, 3
- Pyruvate metabolism: 9, 6
- Collagen biosynthesis: 9, 19
- Glyoxylate and dicarboxylate metabolism: 9, 5
- Oxidative phosphorylation: 8, 98
- Histidine metabolism: 8, 10
- Phenylalanine metabolism: 8, 14
- beta-Alanine metabolism: 8, 9
- Sulfur metabolism: 8, 8
- Vitamin B6 metabolism: 8, 2
- Carnitine biosynthesis: 7, 27
- Pantothenate and CoA biosynthesis: 7, 6
- Taurine and hypotaurine metabolism: 7, 7
- Vitamin B12 metabolism: 7, 4
- Cyanoamino acid metabolism: 7, 9
- Lysine degradation: 6, 7
- Methane metabolism: 6, 12
- N-Glycan Biosynthesis: 5, 2
- Porphyrin and chlorophyll metabolism: 4, 74
- Reactive oxygen species degradation: 4, 10
- Protein modification: 4, 2
- Synthesis and degradation of ketone bodies: 3, 3
- Fatty acid biosynthesis: 3, 3
- Arginine and Proline metabolism: 3, 1
- Ascorbate and aldarate metabolism: 3, 4
- Monomethyl branched chain fatty acid synthesis: 3, 6
- Nitrogen metabolism: 3, 8
- Thiamine metabolism: 3, 1
- Butanoate metabolism (indirect): 3, 3
- Pentose phosphate pathway (indirect): 3, 5
- Degradation of alkylacylglycerolipids: 3, 4
- Molybdenum Cofactor Biosynthesis: 3, 7
- Glycosylphosphatidylinositol(GPI)-anchor biosynthesis: 3, 4
- Butanoate metabolism: 2, 2
- Streptomycin biosynthesis: 2, 3
- Iron-sulfur cluster biosynthesis: 2, 6
- Metal detoxification: 2, 1
- Phenylalanine metabolism (indirect): 2, 2
- Artificial conversions: 2, 0
- Isoquinoline alkaloid biosynthesis: 2, 7
- Ascaroside biosynthesis: 2, 2
- Steroid hormone biosynthesis: 2, 72
- Selenocompound metabolism (indirect): 2, 1
- Maintenance: 1, 0
- Fatty acid metabolism (indirect): 1, 1
- Pyrimidine metabolism (indirect): 1, 1
- Glycerolipid metabolism (indirect): 1, 20
- Tyrosine metabolism (indirect): 1, 1
- Melanin biosynthesis: 1, 0
- Glycolysis / Gluconeogenesis (indirect): 1, 0
- Demand reactions: 1, 0

Biomass reaction Assembly of minor components of biomass: S-Farnesyl protein [cytosol] + Protein C-terminal S-geranylgeranyl-L-cysteine [cytosol] + Hemeprotein [cytosol] + Protein C-terminal S-farnesyl-L-cysteine methyl ester [cytosol] + S-geranylgeranyl protein [cytosol] + 4 Peptide [cytosol] + Protein C-terminal S-farnesyl-L-cysteine [cytosol] + Ferrocytochrome C [mitochondria] + Protein C-terminal S-geranylgeranyl-L-cysteine methyl ester [cytosol] + Iron-sulfur cluster protein [mitochondria] => Minor components of biomass [cytosol] + apo iron-sulfur cluster protein [mitochondria] + Apo cytochrome C [mitochondria] + Apohemeprotein [cytosol] + 6 Protein-cysteine [cytosol]

Biomass reaction Assembly of body biomass (with storage): 0.207025 Collagen [cytosol] + 0.230149 glycogen [cytosol] + 0.058654 Glycan pool [cytosol] + 0.188823 RNA (biomass) [cytosol] + 0.130046 Phospholipids [cytosol] + 0.029368 Trehalose [cytosol] + 1e-05 Minor components of biomass [cytosol] + 1.15265 Mitochondrial protein [mitochondria] + 0.117468 triacylglycerol [cytosol] + 4.02871 Non-mitochondrial protein [cytosol] => Body Biomass [cytosol]